Glycerolipid metabolism in an organism or community that the file does not name
Subsystem of Model Exported from COBRA Toolbox (pauljensen/tigerpy), a genome-scale metabolic model of an organism or community that the file does not name. It holds 3 reactions and 4 genes.
The model file names no subsystems; reactions are grouped by the subsystem or pathway that their identifiers have in BiGG, VMH, KEGG or MetaCyc, so a group may be only a fragment of its pathway.

reaction | equation | compartment | EC | gene rule | PMID
Glycerol:NAD+ oxidoreductase | NAD + Glycerol ⇌ H+ + NADH + Glycerone | cytosol | 1.1.1.6 | SMU_1309c or SMU_495 | -
ATP:1,2-diacylglycerol 3-phosphotransferase | ATP + 1,2-Diacyl-sn-glycerol → ADP + 1,2-diacyl-sn-glycerol 3-phosphate | cytosol | 2.7.1.107 | SMU_1542c | -
1,2-diacyl-sn-glycerol 3-phosphate phosphohydrolase | H2O + 1,2-diacyl-sn-glycerol 3-phosphate → Phosphate + H+ + 1,2-Diacyl-sn-glycerol | cytosol | 3.1.3.4 | SMU_Gap10 | -

Genes: SMU_1309c, SMU_495, SMU_1542c, SMU_Gap10